4-aminobutanoate degradation V in an organism or community that the file does not name
Subsystem of IAI1 (AuReMe/MeneVal), a genome-scale metabolic model of an organism or community that the file does not name. It holds 3 reactions and 6 genes.

1. Butanoyl-CoA:acetate CoA-transferase (R11-RXN)
   butanoyl-CoA + acetate <-> butanoate + acetyl-CoA  (cytosol)
   Genes: (ECIAI1_1490) or (ECIAI1_1491) or (ECIAI1_1747)

2. 4-aminobutyrate aminotransferase, PLP-dependent (GABATRANSAM-RXN)
   4-aminobutanoate + 2-oxoglutarate <-> succinate semialdehyde + L-glutamate  (cytosol)
   Genes: (ECIAI1_1327) or (ECIAI1_2758)

3. L-Glutamate:NAD+ oxidoreductase (deaminating) (GLUTAMATE-DEHYDROGENASE-RXN)
   L-glutamate + NAD+ + H2O <-> 2-oxoglutarate + ammonium + NADH + H+  (cytosol)
   Genes: predicted_UTI89_C0015_vs_CU928160.2;predicted_c0018_vs_CU928160.2